model_Cparapsilosis_Clean (Jeong-Ih-Shin/polymicrobial-otitis-gem): Pentose and glucuronate interconversions
Organism: an organism or community that the file does not name
10 reactions and 18 genes.

- C00003_NAD+ + C01904_D-Arabitol ⇌ C00309_D-Ribulose + C00004_NADH + C00080_H+ in the cytoplasmic. D-Arabitol + NAD+ <=> D-Ribulose + NADH + H+ (EC 1.1.1.250), encoded by CPAR2_603350 or CPAR2_501170 or CPAR2_501150 or CPAR2_205820 or CPAR2_501160. KEGG R07134.
- C00379_Xylitol + C00003_NAD+ ⇌ C00004_NADH + C00181_D-Xylose + C00080_H+ in the cytoplasmic. Xylitol + NAD+ <=> D-Xylose + NADH + H+ (EC 1.1.1.307), encoded by CPAR2_808750 or CPAR2_700020 or CPAR2_808660 or CPAR2_109870 or CPAR2_406790 or CPAR2_101350. KEGG R09477.
- C00379_Xylitol + C00003_NAD+ ⇌ C00310_D-Xylulose + C00004_NADH + C00080_H+ in the cytoplasmic. Xylitol + NAD+ <=> D-Xylulose + NADH + H+ (EC 1.1.1.14, 1.1.1.9), encoded by CPAR2_101310 or CPAR2_200280. KEGG R01896.
- C00003_NAD+ + C00532_L-Arabitol ⇌ C00004_NADH + C00259_L-Arabinose + C00080_H+ in the cytoplasmic. L-Arabitol + NAD+ <=> L-Arabinose + NADH + H+ (EC 1.1.1.21), encoded by CPAR2_101350. KEGG R01758.
- C00379_Xylitol + C00006_NADP+ ⇌ C00005_NADPH + C00181_D-Xylose + C00080_H+ in the cytoplasmic. Xylitol + NADP+ <=> D-Xylose + NADPH + H+ (EC 1.1.1.21, 1.1.1.307), encoded by CPAR2_406790 or CPAR2_109870 or CPAR2_101350 or CPAR2_101350 or CPAR2_808660 or CPAR2_700020 or CPAR2_808750. KEGG R01431.
- C00532_L-Arabitol + C00006_NADP+ ⇌ C00005_NADPH + C00259_L-Arabinose + C00080_H+ in the cytoplasmic. L-Arabitol + NADP+ <=> L-Arabinose + NADPH + H+ (EC 1.1.1.21), encoded by CPAR2_101350. KEGG R01759.
- C00800_L-Gulonate + C00006_NADP+ ⇌ C00005_NADPH + C00191_D-Glucuronate + C00080_H+ in the cytoplasmic. L-Gulonate + NADP+ <=> D-Glucuronate + NADPH + H+ (EC 1.1.1.19, 1.1.1.2), encoded by CPAR2_800970 or CPAR2_103840. KEGG R01481.
- C00310_D-Xylulose + C00002_ATP ⇌ C00008_ADP + C00231_D-Xylulose 5-phosphate in the cytoplasmic. ATP + D-Xylulose <=> ADP + D-Xylulose 5-phosphate (EC 2.7.1.17), encoded by CPAR2_500850. KEGG R01639.
- C00199_D-Ribulose 5-phosphate ⇌ C00231_D-Xylulose 5-phosphate in the cytoplasmic. D-Ribulose 5-phosphate <=> D-Xylulose 5-phosphate (EC 5.1.3.1), encoded by CPAR2_300170. KEGG R01529.
- C00075_UTP + C00103_D-Glucose 1-phosphate ⇌ C00029_UDP-glucose + C00013_Diphosphate in the cytoplasmic. UTP + D-Glucose 1-phosphate <=> Diphosphate + UDP-glucose (EC 2.7.7.64, 2.7.7.9), encoded by CPAR2_203830. KEGG R00289.

Genes: CPAR2_603350, CPAR2_501170, CPAR2_501150, CPAR2_205820, CPAR2_501160, CPAR2_406790, CPAR2_109870, CPAR2_101350, CPAR2_808660, CPAR2_700020, CPAR2_808750, CPAR2_800970, CPAR2_103840, CPAR2_101310, CPAR2_200280, CPAR2_500850, CPAR2_300170, CPAR2_203830